CL_bin_27_pep (JianfengLiu1/Biohydrogen_GEMs_iMeta): Fructose and mannose metabolism
Organism: an organism or community that the file does not name
5 reactions and 3 genes.
The model file names no subsystems; reactions are grouped by the subsystem or pathway that their identifiers have in BiGG, VMH, KEGG or MetaCyc, so a group may be only a fragment of its pathway.

1. CD6P
   CTP + D-Fructose 6-phosphate → CDP + D-Fructose 1,6-bisphosphate + H+  (cytosol)
   Genes: CL_bin_27_GM000298

2. D Fructose 1 phosphate D glyceraldehyde 3 phosphate lyase, EC 4.1.2.13
   D-Fructose 1-phosphate ⇌ Dihydroxyacetone phosphate + D-Glyceraldehyde  (cytosol)
   Genes: CL_bin_27_GM001046

3. ID6P
   D-Fructose 6-phosphate + ITP → D-Fructose 1,6-bisphosphate + H+ + IDP  (cytosol)
   Genes: CL_bin_27_GM000298

4. Mannose 1 phosphate guanylyltransferase, EC 2.7.7.13
   GTP + H+ + D-Mannose 1-phosphate → GDP-D-mannose + Diphosphate  (cytosol)
   Genes: CL_bin_27_GM000153

5. UTP:D-fructose-6-phosphate 1-phosphotransferase EC:2.7.1.11
   D-Fructose 6-phosphate + UTP → D-Fructose 1,6-bisphosphate + H+ + UDP  (cytosol)
   Genes: CL_bin_27_GM000298